1224745.3 (emmamglass/PATHGENN): Streptomycin biosynthesis
Organism: Clostridioides difficile BJ08
3 reactions and 12 genes.
The model file names no subsystems; reactions are grouped by the subsystem or pathway that their identifiers have in BiGG, VMH, KEGG or MetaCyc, so a group may be only a fragment of its pathway.
Identifiers like cdf:CD630_24590 are KEGG genes, often of other species, which seem to stand in for this genome's matching genes.

1. Hexokinase (rxn34232_c), EC 2.7.1.1, 2.7.1.2
   ATP + D-Glucose <-> D-glucose-6-phosphate + ADP + H+  (cytosol)
   Genes: cdf:CD630_24590 or bce:BC0441 or myl:C3E77_01360 or tki:TKV_c10940 or mfla:GO485_10425 or aqt:FN924_15425 or mtim:DIR46_18455 or upv:EJN92_03410 or pnr:AT302_01195 or plw:D5F53_09795

2. myo-Inositol:NAD+ 2-oxidoreductase (rxn00879_c), EC 1.1.1.18
   L-Inositol + NAD <-> 2-Inosose + NADH + H+  (cytosol)
   Genes: phy:AJ81_08215

3. Dtdp-Glucose 4,6-Dehydratase (rxn33182_c), EC 4.2.1.46
   dTDPglucose -> dTDP-4-oxo-6-deoxy-D-glucose + H2O  (cytosol)
   Genes: fus:HMPREF0409_01004